Path2Models BMID000000142525: Citrate cycle (TCA cycle)
Organism: Listeria monocytogenes ATCC 19117
19 reactions and 20 genes.
The model assigns no subsystems; reactions are grouped by the KEGG pathway of their KEGG reaction, so a group may be only a fragment of its pathway. Arrows are two-way because the pipeline did not curate directions.

- H(+) + oxalatosuccinate(3-) ⇌ CO(2) + 2-oxoglutarate in the intracellular. oxalosuccinate carboxy-lyase (2-oxoglutarate-forming) (EC 1.1.1.41, 1.1.1.42, 4.1.1.-), encoded by LMOATCC19117_1577.
- NAD(+) + isocitrate(3-) ⇌ NADH(2-) + CO(2) + 2-oxoglutarate in the intracellular. Isocitrate:NAD+ oxidoreductase (decarboxylating) (EC 1.1.1.286, 1.1.1.41), encoded by LMOATCC19117_1577.
- 2 H(+) + CO(2) + 2 reduced ferredoxin + succinyl-CoA(5-) ⇌ CoA + 2 oxidized ferredoxin + 2-oxoglutarate in the intracellular. 2-oxoglutarate:ferredoxin oxidoreductase (decarboxylating) (EC 1.2.7.3), encoded by LMOATCC19117_1077 or LMOATCC19117_1378.
- 2 H(+) + 2-oxoglutarate + Thiamine diphosphate ⇌ CO(2) + 3-Carboxy-1-hydroxypropyl-ThPP in the intracellular. R00621 (EC 1.2.4.2), encoded by LMOATCC19117_1077 or LMOATCC19117_1378.
- [Dihydrolipoyllysine-residue succinyltransferase] S-succinyldihydrolipoyllysine + Thiamine diphosphate ⇌ 3-Carboxy-1-hydroxypropyl-ThPP + Enzyme N6-(lipoyl)lysine in the intracellular. R03316 (EC 1.2.4.2), encoded by LMOATCC19117_1077 or LMOATCC19117_1378.
- H(+) + [Dihydrolipoyllysine-residue acetyltransferase] S-acetyldihydrolipoyllysine + Thiamine diphosphate ⇌ 2-Hydroxyethyl-ThPP + Enzyme N6-(lipoyl)lysine in the intracellular. R03270 (EC 1.2.4.1), encoded by LMOATCC19117_1074 or LMOATCC19117_1075 or LMOATCC19117_1076 or LMOATCC19117_1077 or LMOATCC19117_1378.
- H(+) + H(+) + pyruvate + Thiamine diphosphate ⇌ CO(2) + 2-Hydroxyethyl-ThPP in the intracellular. pyruvate:thiamin diphosphate acetaldehydetransferase (decarboxylating) (EC 1.2.4.1, 2.2.1.6, 4.1.1.1), encoded by LMOATCC19117_1074 or LMOATCC19117_1075 or LMOATCC19117_1996 or LMOATCC19117_1997 or LMOATCC19117_2018 or LMOATCC19117_1076 or LMOATCC19117_1077 or LMOATCC19117_1378.
- H(+) + CO(2) + reduced ferredoxin + acetyl-CoA(4-) ⇌ CoA + oxidized ferredoxin + pyruvate in the intracellular. pyruvate:ferredoxin 2-oxidoreductase (CoA-acetylating) (EC 1.2.7.-, 1.2.7.1), encoded by LMOATCC19117_1074 or LMOATCC19117_1075 or LMOATCC19117_1076 or LMOATCC19117_1077 or LMOATCC19117_1378 or LMOATCC19117_1415 or LMOATCC19117_1935 or LMOATCC19117_0847.
- pyruvate + ATP + bicarbonate ⇌ H(+) + oxaloacetate + ADP + phosphate in the intracellular. Pyruvate:carbon-dioxide ligase (ADP-forming) (EC 6.4.1.1), encoded by LMOATCC19117_1090.
- H2O + acetyl-CoA(4-) + oxaloacetate ⇌ H(+) + CoA + citrate in the intracellular. acetyl-CoA:oxaloacetate C-acetyltransferase (thioester-hydrolysing) (EC 2.3.3.1, 2.3.3.3, 4.1.3.7), encoded by LMOATCC19117_1578.
- H2O + cis-aconitate(3-) ⇌ citrate in the intracellular. citrate hydro-lyase (cis-aconitate-forming) (EC 4.2.1.3, 4.2.1.4), encoded by LMOATCC19117_1653.
- CoA + citrate + ATP ⇌ acetyl-CoA(4-) + oxaloacetate + ADP + phosphate in the intracellular. acetyl-CoA:oxaloacetate C-acetyltransferase [(pro-S)-carboxymethyl-forming, ADP-phosphorylating] (EC 2.3.3.8, 4.1.3.6), encoded by LMOATCC19117_1578.
- dihydrolipoylprotein + acetyl-CoA(4-) ⇌ CoA + [Dihydrolipoyllysine-residue acetyltransferase] S-acetyldihydrolipoyllysine in the intracellular. acetyl-CoA:enzyme N6-(dihydrolipoyl)lysine S-acetyltransferase (EC 2.3.1.12), encoded by LMOATCC19117_1076 or LMOATCC19117_1074 or LMOATCC19117_1075 or LMOATCC19117_1077 or LMOATCC19117_1378.
- H(+) + NADH(2-) + Enzyme N6-(lipoyl)lysine ⇌ dihydrolipoylprotein + NAD(+) in the intracellular. enzyme N6-(dihydrolipoyl)lysine:NAD+ oxidoreductase (EC 1.8.1.4), encoded by LMOATCC19117_1077 or LMOATCC19117_1378 or LMOATCC19117_1379 or LMOATCC19117_1380 or LMOATCC19117_1381 or LMOATCC19117_1074 or LMOATCC19117_1075 or LMOATCC19117_1076.
- dihydrolipoylprotein + succinyl-CoA(5-) ⇌ CoA + [Dihydrolipoyllysine-residue succinyltransferase] S-succinyldihydrolipoyllysine in the intracellular. succinyl-CoA:enzyme N6-(dihydrolipoyl)lysine S-succinyltransferase (EC 2.3.1.61), encoded by LMOATCC19117_1077 or LMOATCC19117_1378.
- H(+) + oxalatosuccinate(3-) + NADPH ⇌ NADP(+) + isocitrate(3-) in the intracellular. Isocitrate:NADP+ oxidoreductase (EC 1.1.1.42), encoded by LMOATCC19117_1577.
- H2O + cis-aconitate(3-) ⇌ isocitrate(3-) in the intracellular. isocitrate hydro-lyase (cis-aconitate-forming) (EC 4.2.1.3), encoded by LMOATCC19117_1653.
- succinate(2-) + Ubiquinone ⇌ Ubiquinol + fumarate(2-) in the intracellular. Succinate:ubiquinone oxidoreductase (EC 1.3.5.1), encoded by LMOATCC19117_0381.
- H2O + fumarate(2-) ⇌ (S)-malate in the intracellular. (S)-malate hydro-lyase (fumarate-forming) (EC 4.2.1.2), encoded by LMOATCC19117_2288.